# Carbon metabolism - Solibacillus sp. R5-41
KEGG pathway sob01200
Organism: Solibacillus sp. R5-41 (Prokaryotes > Bacteria > Bacilli > Solibacillus)
The steps and any description are KEGG's general ones. This genome's genes are matched to them by orthology.
Class: Pathway map

## Glycolysis (Embden-Meyerhof pathway), glucose => pyruvate (module M00001, complete in this genome)
1. alpha-D-Glucose => alpha-D-Glucose 6-phosphate. ATP + alpha-D-Glucose <=> ADP + alpha-D-Glucose 6-phosphate (R01786, EC 2.7.1.2). Catalysed by glucokinase: CSE16_17390, CSE16_19105.
2. alpha-D-Glucose 6-phosphate <=> D-Fructose 6-phosphate (R13199, EC 5.3.1.9). Catalysed by glucose-6-phosphate isomerase: CSE16_04830.
3. D-Fructose 6-phosphate => D-Fructose 1,6-bisphosphate. ATP + D-Fructose 6-phosphate <=> ADP + D-Fructose 1,6-bisphosphate (R00756, EC 2.7.1.11). Catalysed by 6-phosphofructokinase 1: pfkA (CSE16_15960).
4. D-Fructose 1,6-bisphosphate <=> Glycerone phosphate + D-Glyceraldehyde 3-phosphate (R01068, EC 4.1.2.13). Catalysed by fructose-bisphosphate aldolase, class II: fba (CSE16_02345).
5. Glycerone phosphate <=> D-Glyceraldehyde 3-phosphate. D-Glyceraldehyde 3-phosphate <=> Glycerone phosphate (R01015, EC 5.3.1.1). Catalysed by triosephosphate isomerase (TIM): CSE16_17710.
6. D-Glyceraldehyde 3-phosphate <=> 3-Phospho-D-glyceroyl phosphate. D-Glyceraldehyde 3-phosphate + Orthophosphate + NAD+ <=> 3-Phospho-D-glyceroyl phosphate + NADH + H+ (R01061, EC 1.2.1.12, 1.2.1.59). Catalysed by glyceraldehyde 3-phosphate dehydrogenase (phosphorylating): gap (CSE16_17720); glyceraldehyde-3-phosphate dehydrogenase (NAD(P)+) (phosphorylating): CSE16_15835. Alternatively: D-Glyceraldehyde 3-phosphate + Orthophosphate + NADP+ <=> 3-Phospho-D-glyceroyl phosphate + NADPH + H+ (R01063, EC 1.2.1.59). Catalysed by glyceraldehyde-3-phosphate dehydrogenase (NAD(P)+) (phosphorylating): CSE16_15835.
7. 3-Phospho-D-glyceroyl phosphate <=> 3-Phospho-D-glycerate. ATP + 3-Phospho-D-glycerate <=> ADP + 3-Phospho-D-glyceroyl phosphate (R01512, EC 2.7.2.3). Catalysed by phosphoglycerate kinase: pgk (CSE16_17715).
8. 3-Phospho-D-glycerate <=> 2-Phospho-D-glycerate. 2-Phospho-D-glycerate <=> 3-Phospho-D-glycerate (R01518, EC 5.4.2.11, 5.4.2.12). Catalysed by 2,3-bisphosphoglycerate-dependent phosphoglycerate mutase: CSE16_12710, CSE16_13205; 2,3-bisphosphoglycerate-independent phosphoglycerate mutase: CSE16_17705.
9. 2-Phospho-D-glycerate <=> Phosphoenolpyruvate. 2-Phospho-D-glycerate <=> Phosphoenolpyruvate + H2O (R00658, EC 4.2.1.11). Catalysed by enolase 1/2/3: CSE16_17700.
10. Phosphoenolpyruvate => Pyruvate. ATP + Pyruvate <=> ADP + Phosphoenolpyruvate (R00200, EC 2.7.1.40). Catalysed by pyruvate kinase: pyk (CSE16_15955).

## Citrate cycle (TCA cycle, Krebs cycle) (module M00009, complete in this genome)
1. Acetyl-CoA + Oxaloacetate <=> Citrate. Citrate + CoA <=> Acetyl-CoA + H2O + Oxaloacetate (R00351, EC 2.3.3.1). Catalysed by citrate synthase: CSE16_15940.
2. Citrate => Isocitrate. Citrate <=> cis-Aconitate + H2O (R01325, EC 4.2.1.3). Catalysed by aconitate hydratase: acnA (CSE16_10540). Then: Isocitrate <=> cis-Aconitate + H2O (R01900, EC 4.2.1.3). Catalysed by aconitate hydratase: acnA. Alternatively: Citrate <=> Isocitrate (R01324, EC 4.2.1.3). Catalysed by aconitate hydratase: acnA.
3. Isocitrate => 2-Oxoglutarate. Isocitrate + NADP+ <=> Oxalosuccinate + NADPH + H+ (R01899, EC 1.1.1.42). Catalysed by isocitrate dehydrogenase: CSE16_15935. Then: Oxalosuccinate <=> 2-Oxoglutarate + CO2 (R00268, EC 1.1.1.42). Catalysed by isocitrate dehydrogenase: CSE16_15935. Alternatively: Isocitrate + NADP+ <=> 2-Oxoglutarate + CO2 + NADPH + H+ (R00267, EC 1.1.1.42). Catalysed by isocitrate dehydrogenase: CSE16_15935.
4. 2-Oxoglutarate + Enzyme N6-(lipoyl)lysine => [Dihydrolipoyllysine-residue succinyltransferase] S-succinyldihydrolipoyllysine. 2-Oxoglutarate + Thiamin diphosphate <=> 3-Carboxy-1-hydroxypropyl-ThPP + CO2 (R00621, EC 1.2.4.2). Catalysed by 2-oxoglutarate dehydrogenase E1 component: CSE16_09270. Then: 3-Carboxy-1-hydroxypropyl-ThPP + Enzyme N6-(lipoyl)lysine <=> [Dihydrolipoyllysine-residue succinyltransferase] S-succinyldihydrolipoyllysine + Thiamin diphosphate (R03316, EC 1.2.4.2). Catalysed by 2-oxoglutarate dehydrogenase E1 component: CSE16_09270. Alternatively: 2-Oxoglutarate + Enzyme N6-(lipoyl)lysine <=> [Dihydrolipoyllysine-residue succinyltransferase] S-succinyldihydrolipoyllysine + CO2 (R01700, EC 1.2.4.2). Catalysed by 2-oxoglutarate dehydrogenase E1 component: CSE16_09270.
5. [Dihydrolipoyllysine-residue succinyltransferase] S-succinyldihydrolipoyllysine => Succinyl-CoA + Enzyme N6-(dihydrolipoyl)lysine. Succinyl-CoA + Enzyme N6-(dihydrolipoyl)lysine <=> CoA + [Dihydrolipoyllysine-residue succinyltransferase] S-succinyldihydrolipoyllysine (R02570, EC 2.3.1.61). Catalysed by 2-oxoglutarate dehydrogenase E2 component (dihydrolipoamide succinyltransferase): CSE16_09275.
6. Enzyme N6-(dihydrolipoyl)lysine => Enzyme N6-(lipoyl)lysine. Enzyme N6-(dihydrolipoyl)lysine + NAD+ <=> Enzyme N6-(lipoyl)lysine + NADH + H+ (R07618, EC 1.8.1.4). Catalysed by dihydrolipoyl dehydrogenase: lpdA (CSE16_03670), lpdA (CSE16_06145), lpdA (CSE16_13175).
- Alternative to steps 4-5: 2-Oxoglutarate <=> Succinyl-CoA. 2 Reduced ferredoxin + Succinyl-CoA + CO2 + 2 H+ <=> 2 Oxidized ferredoxin + 2-Oxoglutarate + CoA (R01197, EC 1.2.7.11, 1.2.7.3). Catalysed by 2-oxoglutarate/2-oxoacid ferredoxin oxidoreductase subunit alpha: CSE16_04965; 2-oxoglutarate/2-oxoacid ferredoxin oxidoreductase subunit beta: CSE16_04970.
7. Succinyl-CoA <=> Succinate. ATP + Succinate + CoA <=> ADP + Orthophosphate + Succinyl-CoA (R00405, EC 6.2.1.5). Catalysed by succinyl-CoA synthetase alpha subunit: CSE16_04375; succinyl-CoA synthetase beta subunit: CSE16_04370. Alternatively: Succinyl-CoA + Acetate <=> Acetyl-CoA + Succinate (R10343, EC 2.8.3.18). Catalysed by succinyl-CoA:acetate CoA-transferase: CSE16_04130, CSE16_19720.
8. Succinate <=> Fumarate. Quinone + Succinate <=> Hydroquinone + Fumarate (R02164, EC 1.3.5.1). Catalysed by succinate dehydrogenase flavoprotein subunit: CSE16_15535; succinate dehydrogenase iron-sulfur subunit: CSE16_15530; succinate dehydrogenase cytochrome b subunit: CSE16_15540.
9. Fumarate <=> (S)-Malate. (S)-Malate <=> Fumarate + H2O (R01082, EC 4.2.1.2). Catalysed by fumarate hydratase, class I: CSE16_18575; fumarate hydratase, class II: fumC (CSE16_01370).
10. (S)-Malate => Oxaloacetate. (S)-Malate + NAD+ <=> Oxaloacetate + NADH + H+ (R00342, EC 1.1.1.37). Catalysed by malate dehydrogenase: mdh (CSE16_15930). Alternatively: (S)-Malate + Quinone <=> Oxaloacetate + Hydroquinone (R00361, EC 1.1.5.4). Catalysed by malate dehydrogenase (quinone): CSE16_20840.

## Pentose phosphate pathway, non-oxidative phase, fructose-6P => ribose-5P (module M00007, complete in this genome)
1. D-Fructose 6-phosphate + D-Glyceraldehyde 3-phosphate <=> D-Erythrose 4-phosphate + D-Xylulose 5-phosphate (R01067, EC 2.2.1.1). Catalysed by transketolase: tkt (CSE16_14480).
2. D-Erythrose 4-phosphate + D-Fructose 6-phosphate <=> Sedoheptulose 7-phosphate + D-Glyceraldehyde 3-phosphate. Sedoheptulose 7-phosphate + D-Glyceraldehyde 3-phosphate <=> D-Erythrose 4-phosphate + D-Fructose 6-phosphate (R08575, EC 2.2.1.2). Catalysed by transaldolase: fsa (CSE16_02350).
3. Sedoheptulose 7-phosphate + D-Glyceraldehyde 3-phosphate <=> D-Ribose 5-phosphate + D-Xylulose 5-phosphate (R01641, EC 2.2.1.1). Catalysed by transketolase: tkt.
4. D-Xylulose 5-phosphate <=> D-Ribulose 5-phosphate. D-Ribulose 5-phosphate <=> D-Xylulose 5-phosphate (R01529, EC 5.1.3.1). Catalysed by ribulose-phosphate 3-epimerase: CSE16_04200.
5. D-Ribulose 5-phosphate <=> D-Ribose 5-phosphate. D-Ribose 5-phosphate <=> D-Ribulose 5-phosphate (R01056, EC 5.3.1.6). Catalysed by ribose 5-phosphate isomerase B: rpiB (CSE16_02415).

## Glyoxylate cycle (module M00012, complete in this genome)
1. Acetyl-CoA + Oxaloacetate <=> Citrate. Reaction R00351 (CSE16_15940), as in step 1 of module M00009.
2. Citrate => cis-Aconitate. Reaction R01325 (acnA), as in step 2 of module M00009.
3. cis-Aconitate => Isocitrate. Reaction R01900 (acnA), as in step 2 of module M00009.
4. Isocitrate => Glyoxylate. Isocitrate <=> Succinate + Glyoxylate (R00479, EC 4.1.3.1). Catalysed by isocitrate/methylisocitrate lyase: CSE16_00575.
5. Acetyl-CoA + Glyoxylate <=> (S)-Malate. (S)-Malate + CoA <=> Acetyl-CoA + H2O + Glyoxylate (R00472, EC 2.3.3.9). Catalysed by malate synthase: CSE16_20600.
6. (S)-Malate <=> Oxaloacetate. Reaction R00342 (mdh), as in step 10 of module M00009.

## Glycine cleavage system (module M00621, complete in this genome)
1. Glycine + Lipoylprotein <=> [Protein]-S8-aminomethyldihydrolipoyllysine + CO2 (R03425, EC 1.4.4.2). Catalysed by glycine cleavage system P protein (glycine dehydrogenase) subunit 1: CSE16_13795; glycine cleavage system P protein (glycine dehydrogenase) subunit 2: CSE16_13790.
2. [Protein]-S8-aminomethyldihydrolipoyllysine + Tetrahydrofolate <=> Dihydrolipoylprotein + 5,10-Methylenetetrahydrofolate + Ammonia (R04125, EC 2.1.2.10). Catalysed by glycine cleavage system T protein (aminomethyltransferase): gcvT (CSE16_13800).
3. Dihydrolipoylprotein => Lipoylprotein. Dihydrolipoylprotein + NAD+ <=> Lipoylprotein + NADH + H+ (R03815, EC 1.8.1.4). Catalysed by dihydrolipoyl dehydrogenase: lpdA.
4. From the substrate of step 2: Glycine + Tetrahydrofolate => Ammonia + 5,10-Methylenetetrahydrofolate. Glycine + Tetrahydrofolate + NAD+ <=> 5,10-Methylenetetrahydrofolate + Ammonia + CO2 + NADH + H+ (R01221, EC 1.4.1.27). Catalysed by glycine cleavage system P protein (glycine dehydrogenase) subunit 1: CSE16_13795; glycine cleavage system P protein (glycine dehydrogenase) subunit 2: CSE16_13790; dihydrolipoyl dehydrogenase: lpdA; glycine cleavage system T protein (aminomethyltransferase): gcvT; glycine cleavage system H protein: gcvH (CSE16_16970).

## Serine biosynthesis, glycerate-3P => serine (module M00020, complete in this genome)
1. 3-Phospho-D-glycerate => 3-Phosphonooxypyruvate. 3-Phospho-D-glycerate + NAD+ <=> 3-Phosphonooxypyruvate + NADH + H+ (R01513, EC 1.1.1.95). Catalysed by D-3-phosphoglycerate dehydrogenase / 2-oxoglutarate reductase: CSE16_18085.
2. 3-Phosphonooxypyruvate => O-Phospho-L-serine. O-Phospho-L-serine + 2-Oxoglutarate <=> 3-Phosphonooxypyruvate + L-Glutamate (R04173, EC 2.6.1.52). Catalysed by phosphoserine aminotransferase: CSE16_18055.
3. O-Phospho-L-serine => L-Serine. O-Phospho-L-serine + H2O <=> L-Serine + Orthophosphate (R00582, EC 3.1.3.3). Catalysed by phosphoserine phosphatase: CSE16_18100.

## Cysteine biosynthesis, serine => cysteine (module M00021, complete in this genome)
1. L-Serine => O-Acetyl-L-serine. L-Serine + Acetyl-CoA <=> O-Acetyl-L-serine + CoA (R00586, EC 2.3.1.30). Catalysed by serine O-acetyltransferase: cysE (CSE16_20710).
2. O-Acetyl-L-serine + Hydrogen sulfide => L-Cysteine. O-Acetyl-L-serine + Hydrogen sulfide <=> L-Cysteine + Acetate (R00897, EC 2.5.1.47). Catalysed by cysteine synthase: cysK (CSE16_00415).

## Reductive pentose phosphate cycle (Calvin cycle) (module M00165, partly present)
1. CO2 + D-Ribulose 1,5-bisphosphate => 3-Phospho-D-glycerate. Reaction R00024. No gene is listed for this step.
2. 3-Phospho-D-glycerate <=> 3-Phospho-D-glyceroyl phosphate. Reaction R01512 (pgk), as in step 7 of module M00001.
3. 3-Phospho-D-glyceroyl phosphate <=> D-Glyceraldehyde 3-phosphate. Reaction R01061 (gap, CSE16_15835), as in step 6 of module M00001. Alternatively: Reaction R01063 (CSE16_15835), as in step 6 of module M00001.
4. D-Glyceraldehyde 3-phosphate <=> Glycerone phosphate. Reaction R01015 (CSE16_17710), as in step 5 of module M00001.
5. D-Glyceraldehyde 3-phosphate + Glycerone phosphate <=> D-Fructose 1,6-bisphosphate. Reaction R01068 (fba), as in step 4 of module M00001.
6. D-Fructose 1,6-bisphosphate => D-Fructose 6-phosphate. D-Fructose 1,6-bisphosphate + H2O <=> D-Fructose 6-phosphate + Orthophosphate (R00762, EC 3.1.3.11). Catalysed by fructose-1,6-bisphosphatase II: glpX (CSE16_02360).
7. D-Fructose 6-phosphate + D-Glyceraldehyde 3-phosphate <=> D-Erythrose 4-phosphate + D-Xylulose 5-phosphate. Reaction R01067 (tkt), as in step 1 of module M00007.
8. D-Erythrose 4-phosphate + Glycerone phosphate => Sedoheptulose 1,7-bisphosphate. Sedoheptulose 1,7-bisphosphate <=> Glycerone phosphate + D-Erythrose 4-phosphate (R01829, EC 4.1.2.13). Catalysed by fructose-bisphosphate aldolase, class II: fba.
9. From the product of step 7: D-Erythrose 4-phosphate + D-Fructose 6-phosphate <=> Sedoheptulose 7-phosphate + D-Glyceraldehyde 3-phosphate. Reaction R08575 (fsa), as in step 2 of module M00007.
10. From the product of step 8: Sedoheptulose 1,7-bisphosphate => Sedoheptulose 7-phosphate. Reaction R01845. No gene is listed for this step.
11. Sedoheptulose 7-phosphate + D-Glyceraldehyde 3-phosphate <=> D-Ribose 5-phosphate + D-Xylulose 5-phosphate. Reaction R01641 (tkt), as in step 3 of module M00007.
12. D-Ribose 5-phosphate <=> D-Ribulose 5-phosphate. Reaction R01056 (rpiB), as in step 5 of module M00007.
13. From the product of step 11: D-Xylulose 5-phosphate <=> D-Ribulose 5-phosphate. Reaction R01529 (CSE16_04200), as in step 4 of module M00007.
14. D-Ribulose 5-phosphate => D-Ribulose 1,5-bisphosphate. Reaction R01523. No gene is listed for this step.

## Reductive citrate cycle (Arnon-Buchanan cycle) (module M00173, partly present)
1. Acetyl-CoA <=> Pyruvate. 2 Reduced ferredoxin + Acetyl-CoA + CO2 + 2 H+ <=> 2 Oxidized ferredoxin + Pyruvate + CoA (R01196, EC 1.2.7.11). Catalysed by 2-oxoglutarate/2-oxoacid ferredoxin oxidoreductase subunit alpha: CSE16_04965; 2-oxoglutarate/2-oxoacid ferredoxin oxidoreductase subunit beta: CSE16_04970.
2. Pyruvate => Phosphoenolpyruvate. Reaction R00199 or R00206. No gene is listed for this step.
3. Phosphoenolpyruvate => Oxaloacetate. Reaction R00345. No gene is listed for this step.
- Alternative to steps 2-3: Pyruvate => Oxaloacetate. ATP + Pyruvate + HCO3- <=> ADP + Orthophosphate + Oxaloacetate (R00344, EC 6.4.1.1). Catalysed by pyruvate carboxylase: pyc (CSE16_03755).
4. Oxaloacetate <=> (S)-Malate. Reaction R00342 (mdh), as in step 10 of module M00009.
5. (S)-Malate <=> Fumarate. Reaction R01082 (CSE16_18575, fumC), as in step 9 of module M00009.
6. Fumarate <=> Succinate. Reaction R02164 (CSE16_15535, CSE16_15530, CSE16_15540), as in step 8 of module M00009.
7. Succinate <=> Succinyl-CoA. Reaction R00405 (CSE16_04375, CSE16_04370), as in step 7 of module M00009.
8. Succinyl-CoA <=> 2-Oxoglutarate. Reaction R01197 (CSE16_04965, CSE16_04970), as in the alternative to steps 4-5 of module M00009.
9. 2-Oxoglutarate <=> Isocitrate. Reaction R00267 (CSE16_15935), as in step 3 of module M00009.
10. Isocitrate => cis-Aconitate. Reaction R01900 (acnA), as in step 2 of module M00009.
11. cis-Aconitate => Citrate. Reaction R01325 (acnA), as in step 2 of module M00009.
12. Citrate => (3S)-Citryl-CoA. Reaction R01322. No gene is listed for this step.
13. (3S)-Citryl-CoA => Oxaloacetate + Acetyl-CoA. Reaction R00354. No gene is listed for this step.

## Semi-phosphorylative Entner-Doudoroff pathway, gluconate => glycerate-3P (module M00308, partly present)
1. D-Gluconic acid => 2-Dehydro-3-deoxy-D-gluconate. Reaction R01538. No gene is listed for this step.
2. 2-Dehydro-3-deoxy-D-gluconate => 2-Dehydro-3-deoxy-6-phospho-D-gluconate. ATP + 2-Dehydro-3-deoxy-D-gluconate <=> ADP + 2-Dehydro-3-deoxy-6-phospho-D-gluconate (R01541, EC 2.7.1.45). Catalysed by 2-dehydro-3-deoxygluconokinase: CSE16_10330.
3. 2-Dehydro-3-deoxy-6-phospho-D-gluconate <=> D-Glyceraldehyde 3-phosphate + Pyruvate (R05605, EC 4.1.2.14). Catalysed by 2-dehydro-3-deoxyphosphogluconate aldolase / (4S)-4-hydroxy-2-oxoglutarate aldolase: CSE16_10325.
4. D-Glyceraldehyde 3-phosphate <=> 3-Phospho-D-glyceroyl phosphate. Reaction R01061 (gap, CSE16_15835), as in step 6 of module M00001. Alternatively: Reaction R01063 (CSE16_15835), as in step 6 of module M00001.
5. 3-Phospho-D-glyceroyl phosphate <=> 3-Phospho-D-glycerate. Reaction R01512 (pgk), as in step 7 of module M00001.

## Propanoyl-CoA metabolism, propanoyl-CoA => succinyl-CoA (module M00741, partly present)
1. Propanoyl-CoA => (S)-Methylmalonyl-CoA. ATP + Propanoyl-CoA + HCO3- <=> ADP + Orthophosphate + (S)-Methylmalonyl-CoA (R01859, EC 6.4.1.3). Catalysed by propionyl-CoA carboxylase beta subunit: CSE16_13125.
2. (S)-Methylmalonyl-CoA => (R)-Methylmalonyl-CoA. (R)-Methylmalonyl-CoA <=> (S)-Methylmalonyl-CoA (R02765, EC 5.1.99.1). Catalysed by methylmalonyl-CoA/ethylmalonyl-CoA epimerase: mce (CSE16_13130).
3. (R)-Methylmalonyl-CoA <=> Succinyl-CoA (R00833, EC 5.4.99.2). Catalysed by methylmalonyl-CoA mutase: CSE16_13150, CSE16_13155.

## Further reactions
- Acetyl-CoA => Malonyl-CoA. ATP + Acetyl-CoA + HCO3- <=> ADP + Orthophosphate + Malonyl-CoA (R00742, EC 6.4.1.2). Catalysed by acetyl-CoA carboxylase, biotin carboxylase subunit: accC (CSE16_13345); acetyl-CoA carboxylase carboxyl transferase subunit alpha: CSE16_15965; acetyl-CoA carboxylase carboxyl transferase subunit beta: CSE16_15970; acetyl-CoA carboxylase biotin carboxyl carrier protein: CSE16_03880, accB (CSE16_13350).
- Crotonoyl-CoA <=> (S)-3-Hydroxybutanoyl-CoA. (S)-3-Hydroxybutanoyl-CoA <=> Crotonoyl-CoA + H2O (R03026, EC 4.2.1.150). Catalysed by short-chain-enoyl-CoA hydratase: CSE16_17875.
- (S)-3-Hydroxybutanoyl-CoA <=> Acetoacetyl-CoA. (S)-3-Hydroxybutanoyl-CoA + NAD+ <=> Acetoacetyl-CoA + NADH + H+ (R01975, EC 1.1.1.35). Catalysed by 3-hydroxyacyl-CoA dehydrogenase: CSE16_16990.
- Acetoacetyl-CoA <=> Acetyl-CoA. 2 Acetyl-CoA <=> CoA + Acetoacetyl-CoA (R00238, EC 2.3.1.9). Catalysed by acetyl-CoA C-acetyltransferase: CSE16_02295, CSE16_05595.
- (R)-3-Hydroxybutanoyl-CoA <=> Crotonoyl-CoA. (R)-3-Hydroxybutanoyl-CoA <=> Crotonoyl-CoA + H2O (R03027, EC 4.2.1.55). Catalysed by 3-hydroxybutyryl-CoA dehydratase: CSE16_15925.
- (2S)-Ethylmalonyl-CoA <=> (2R)-Ethylmalonyl-CoA (R09979, EC 5.1.99.1). Catalysed by methylmalonyl-CoA/ethylmalonyl-CoA epimerase: mce.
- Hydrogen peroxide => Oxygen. 2 Hydrogen peroxide <=> Oxygen + 2 H2O (R00009, EC 1.11.1.6). Catalysed by catalase: CSE16_01245, CSE16_08460, CSE16_18795.
- Glycine => L-Serine. 5,10-Methylenetetrahydrofolate + Glycine + H2O <=> Tetrahydrofolate + L-Serine (R00945, EC 2.1.2.1). Catalysed by glycine hydroxymethyltransferase: CSE16_02425.
- (S)-Malate <=> Pyruvate. (S)-Malate + NAD+ <=> Pyruvate + CO2 + NADH + H+ (R00214, EC 1.1.1.38). Catalysed by malate dehydrogenase (oxaloacetate-decarboxylating): CSE16_06320.
- Acetate => Acetyl-CoA. ATP + Acetate + CoA <=> AMP + Diphosphate + Acetyl-CoA (R00235, EC 6.2.1.1). Catalysed by acetyl-CoA synthetase: CSE16_16045, CSE16_16125.
- Formate + Tetrahydrofolate => 10-Formyltetrahydrofolate. Tetrahydrofolate + Formate + ATP <=> ADP + Orthophosphate + 10-Formyltetrahydrofolate (R00943, EC 6.3.4.3). Catalysed by formate--tetrahydrofolate ligase: CSE16_06510.
- 10-Formyltetrahydrofolate => 5,10-Methenyltetrahydrofolate. 5,10-Methenyltetrahydrofolate + H2O <=> 10-Formyltetrahydrofolate + H+ (R01655, EC 3.5.4.9). Catalysed by methylenetetrahydrofolate dehydrogenase (NADP+) / methenyltetrahydrofolate cyclohydrolase: CSE16_13295.
- 5,10-Methenyltetrahydrofolate => 5,10-Methylenetetrahydrofolate. 5,10-Methylenetetrahydrofolate + NADP+ <=> 5,10-Methenyltetrahydrofolate + NADPH (R01220, EC 1.5.1.5). Catalysed by methylenetetrahydrofolate dehydrogenase (NADP+) / methenyltetrahydrofolate cyclohydrolase: CSE16_13295.
- Propanoyl-CoA => Propenoyl-CoA. Electron-transferring flavoprotein + Propanoyl-CoA <=> Reduced electron-transferring flavoprotein + Propenoyl-CoA (R04432, EC 1.3.8.1). Catalysed by butyryl-CoA dehydrogenase: CSE16_02310.
- 3-Oxopropanoate => Acetyl-CoA. 3-Oxopropanoate + CoA + NAD+ <=> Acetyl-CoA + CO2 + NADH + H+ (R00705, EC 1.2.1.18, 1.2.1.27). Catalysed by malonate-semialdehyde dehydrogenase (acetylating) / methylmalonate-semialdehyde dehydrogenase: mmsA (CSE16_07255).
- 3-Oxopropanoate => Acetyl-CoA. 3-Oxopropanoate + CoA + NADP+ <=> Acetyl-CoA + CO2 + NADPH + H+ (R00706, EC 1.2.1.18). Catalysed by malonate-semialdehyde dehydrogenase (acetylating) / methylmalonate-semialdehyde dehydrogenase: mmsA.
- Oxaloacetate => Phosphoenolpyruvate. ATP + Oxaloacetate <=> ADP + Phosphoenolpyruvate + CO2 (R00341, EC 4.1.1.49). Catalysed by phosphoenolpyruvate carboxykinase (ATP): pckA (CSE16_16415).
- D-Ribose 5-phosphate <=> 5-Phospho-alpha-D-ribose 1-diphosphate. ATP + D-Ribose 5-phosphate <=> AMP + 5-Phospho-alpha-D-ribose 1-diphosphate (R01049, EC 2.7.6.1). Catalysed by ribose-phosphate pyrophosphokinase: CSE16_00295.
- (Z)-But-2-ene-1,2,3-tricarboxylate <=> (2S,3R)-3-Hydroxybutane-1,2,3-tricarboxylate. (2S,3R)-3-Hydroxybutane-1,2,3-tricarboxylate <=> (Z)-But-2-ene-1,2,3-tricarboxylate + H2O (R04425, EC 4.2.1.99). Catalysed by aconitate hydratase A / 2-methylisocitrate dehydratase: acnA.
- Pyruvate => Acetyl-CoA. Pyruvate + CoA + NAD+ <=> Acetyl-CoA + CO2 + NADH + H+ (R00209, EC 1.2.1.104). Catalysed by pyruvate dehydrogenase E1 component subunit alpha: pdhA (CSE16_03655); pyruvate dehydrogenase E1 component subunit beta: CSE16_03660; dihydrolipoyl dehydrogenase: lpdA; pyruvate dehydrogenase E2 component (dihydrolipoyllysine-residue acetyltransferase): CSE16_03665.
- Butanoyl-CoA => Crotonoyl-CoA. Butanoyl-CoA + FAD <=> FADH2 + Crotonoyl-CoA (R01175, EC 1.3.8.1). Catalysed by butyryl-CoA dehydrogenase: CSE16_02310.
- (S)-3-Hydroxybutanoyl-CoA <=> Acetoacetyl-CoA. (S)-3-Hydroxybutanoyl-CoA + NADP+ <=> Acetoacetyl-CoA + NADPH + H+ (R01976, EC 1.1.1.157). Catalysed by 3-hydroxybutyryl-CoA dehydrogenase: CSE16_02300, CSE16_09840, CSE16_10835.
- 2-Oxoglutarate => Succinyl-CoA. 2-Oxoglutarate + CoA + NAD+ <=> Succinyl-CoA + CO2 + NADH + H+ (R08549, EC 1.2.1.105). Catalysed by 2-oxoglutarate dehydrogenase E1 component: CSE16_09270; dihydrolipoyl dehydrogenase: lpdA; 2-oxoglutarate dehydrogenase E2 component (dihydrolipoamide succinyltransferase): CSE16_09275.
- alpha-D-Glucose 6-phosphate <=> beta-D-Fructose 6-phosphate (R02740, EC 5.3.1.9). Catalysed by glucose-6-phosphate isomerase: CSE16_04830.
- L-Serine => Ammonia + Pyruvate. L-Serine <=> Pyruvate + Ammonia (R00220, EC 4.3.1.17, 4.3.1.19). Catalysed by L-serine dehydratase: sdaAB (CSE16_04225), sdaAA (CSE16_04230); threonine dehydratase: CSE16_01030, CSE16_02110.
- Formamide => Formate + Ammonia. Formamide + H2O <=> Formate + Ammonia (R00524, EC 3.5.1.49). Catalysed by formamidase: CSE16_00970.

## Modules complete in this genome
- Serine biosynthesis, glycerate-3P => serine (M00020)
- Cysteine biosynthesis, serine => cysteine (M00021)
- Citrate cycle, first carbon oxidation, oxaloacetate => 2-oxoglutarate (M00010)
- Citrate cycle, second carbon oxidation, 2-oxoglutarate => oxaloacetate (M00011)
- Glyoxylate cycle (M00012)
- Glycolysis, core module involving three-carbon compounds (M00002)
- PRPP biosynthesis, ribose-5P => PRPP (M00005)
- Glycolysis (Embden-Meyerhof pathway), glucose => pyruvate (M00001)
- Pentose phosphate pathway, non-oxidative phase, fructose-6P => ribose-5P (M00007)
- Citrate cycle (TCA cycle, Krebs cycle) (M00009)
- Glycine cleavage system (M00621)
- Pyruvate oxidation, pyruvate => acetyl-CoA (M00307)
